Sulfur relay system - Kosakonia sp. SMBL-WEM22
KEGG pathway kob04122
Organism: Kosakonia sp. SMBL-WEM22 (Prokaryotes > Bacteria > Enterobacteria > Kosakonia)
Projected from a reference pathway through KEGG orthologs, so not all of it need apply to this organism.
Class: Genetic Information Processing > Folding, sorting and degradation

Ubiquitin and ubiquitin-like proteins (Ubls) are signalling messengers that control many cellular functions, such as cell proliferation, apoptosis, and DNA repair. It is suggested that Ub-protein modification evolved from prokaryotic sulfurtransfer systems. Molybdenum cofactor (Moco) and thiamin are sulfur-containing cofactors whose biosynthesis includes a key sulfur transfer step that uses unique sulfur carrier proteins, MoaD and ThiS. Ubiquitin, MoaD, and ThiS are all structurally related proteins whose C-termini are activated through adenylation by homologous E1-like enzymes. s2T biosynthesis may share similar chemistry with Moco and thiamin synthesis. In Saccharomyces cerevisiae, Urm1 and Uba4 function as part of a ubl protein conjugation system, though they have sequence homology to bacterial sulfur-transfer enzymes and the ability to function in sulfur transfer.

Interactions and regulation (reference wiring, genes placed by orthology)
* iscS activates sseA.
* iscS activates tusA.
* tusA activates tusD.
* tusD activates tusC and tusE.
* tusE activates mnmA by binding.
* moaD binds moeB.
* moaD activates moaE.
* iscS activates moeB.
* tusB activates tusC.
* iscS activates thiI.
* thiI binds HF650_22995 [thiF].
* thiS activates HF650_22995 [thiF].

Genes
* iscS (HF650_17665): cysteine desulfurase [K04487; EC 2.8.1.7]
* sseA (HF650_17610): 3-mercaptopyruvate sulfurtransferase [K01011; EC 2.8.1.1, 2.8.1.2]
* tusA (HF650_22310): sulfurtransferase TusA [K04085; EC 2.8.1.-]
* tusB (HF650_21825): sulfurtransferase complex subunit TusB [K07237]
* tusC (HF650_21830): sulfurtransferase complex subunit TusC [K07236]
* tusD (HF650_21835): sulfurtransferase complex subunit TusD [K07235; EC 2.8.1.-]
* tusE (HF650_08800): sulfurtransferase TusE [K11179; EC 2.8.1.-]
* mnmA (HF650_09610): tRNA 2-thiouridine(34) synthase MnmA [K00566; EC 2.8.1.13]
* moaE (HF650_07625): molybdopterin synthase catalytic subunit MoaE [K03635; EC 2.8.1.12]
* moaA (HF650_07605): GTP 3',8-cyclase MoaA [K03639; EC 4.1.99.22]
* moaD (HF650_07620): molybdopterin synthase sulfur carrier subunit [K03636]
* moeB (HF650_08060): molybdopterin-synthase adenylyltransferase MoeB [K21029; EC 2.7.7.80]
* moaC (HF650_07615): cyclic pyranopterin monophosphate synthase MoaC [K03637; EC 4.6.1.17]
* mog (HF650_03920): molybdopterin adenylyltransferase [K03831; EC 2.7.7.75]
* moaB (HF650_07610): molybdenum cofactor biosynthesis protein B [K03638; EC 2.7.7.75]
* thiI (HF650_05645): tRNA 4-thiouridine(8) synthase ThiI [K03151; EC 2.8.1.4]
* thiS (HF650_23000): sulfur carrier protein ThiS [K03154]
* HF650_22995: HesA/MoeB/ThiF family protein [K03148; EC 2.7.7.73]
